Oscillatoria-nigro-viridis (paromita98/RECONSTRUCTION-OF-GENOME-SCALE-METABOLIC-MODEL): 4-aminobutanoate degradation V
Organism: an organism or community that the file does not name
7 reactions and 2 genes.

- H2O + NAD + L-Glutamate ⇌ H+ + NH3 + NADH + 2-Oxoglutarate in the cytosol. L-Glutamate:NAD+ oxidoreductase (deaminating) (EC 1.4.1.3), no gene assigned.
- 2-Oxoglutarate + beta-Alanine ⇌ L-Glutamate + 3-Oxopropanoate in the cytosol. beta-alanine:2-oxoglutarate aminotransferase (EC 2.6.1.120), encoded by NC_019729_1_5889717_5891021 or NC_019729_1_7350231_7349026.
- Acetate + Butyryl-CoA ⇌ Acetyl-CoA + Butyrate in the cytosol. Butanoyl-CoA:acetate CoA-transferase (EC 2.8.3.8), no gene assigned.
- Acetate + Acetoacetyl-CoA ⇌ Acetyl-CoA + Acetoacetate in the cytosol. Acetoacetyl-CoA:acetate CoA-transferase (EC 2.8.3.8), no gene assigned.
- H+ + Acetyl-CoA + 3-Hydroxy-5-oxohexanoate ⇌ Acetate + 3-Hydroxy-5-oxohexanoyl-CoA in the cytosol. 3-hydroxy-5-oxohexanoyl-CoA:acetate CoA-transferase (EC 2.8.3.8), no gene assigned.
- Acetate + Acyl-CoA → H+ + Acetyl-CoA + Alkanate in the cytosol. Acyl-CoA:acetate CoA-transferase (EC 2.8.3.8), no gene assigned.
- Acetyl-CoA + Hexanoate ⇌ Acetate + Hexanoyl-CoA in the cytosol. Acetyl-CoA:hexanoate-CoA transferase (EC 2.8.3.8), no gene assigned.

Genes: NC_019729_1_5889717_5891021, NC_019729_1_7350231_7349026